Path2Models BMID000000142223: Pantothenate and CoA biosynthesis
Organism: Streptococcus thermophilus MN-ZLW-002
15 reactions and 15 genes.
The model assigns no subsystems; reactions are grouped by the KEGG pathway of their KEGG reaction, so a group may be only a fragment of its pathway. Arrows are two-way because the pipeline did not curate directions.

1. pyruvate:pyruvate acetaldehydetransferase (decarboxylating) (MNXR392_i), EC 2.2.1.6, 4.1.3.18
   H(+) + 2 pyruvate <=> CO(2) + 2-acetyllactate  (intracellular)
   Genes: Y1U_C0958 or Y1U_C1757 or Y1U_C1758
   KEGG R00006, R00226

2. 2,3-Dihydroxy-3-methylbutanoate:NADP+ oxidoreductase (isomerizing) (MNXR3145_i), EC 1.1.1.86
   H(+) + 2-acetyllactate + NADPH <=> NADP(+) + 2,3-dihydroxy-3-methylbutanoate  (intracellular)
   Genes: Y1U_C1756
   KEGG R03051, R04439

3. 2,3-Dihydroxy-3-methylbutanoate hydro-lyase (MNXR1535_i), EC 4.2.1.9
   2,3-dihydroxy-3-methylbutanoate <=> H2O + 3-methyl-2-oxobutanoate  (intracellular)
   Genes: Y1U_C1499 or Y1U_C1759
   KEGG R01209, R04441

4. L-Valine:2-oxoglutarate aminotransferase (MNXR32586_i), EC 2.6.1.42, 2.6.1.6
   3-methyl-2-oxobutanoate + L-glutamate <=> L-valine zwitterion + 2-oxoglutarate  (intracellular)
   Genes: Y1U_C0567 or Y1U_C1530
   KEGG R01214

5. (R)-Pantoate:NADP+ 2-oxidoreductase (MNXR1788_i), EC 1.1.1.169
   H(+) + NADPH + 2-dehydropantoate <=> NADP(+) + (R)-pantoate  (intracellular)
   Genes: Y1U_C0086
   KEGG R02472

6. N-[(R)-4'-Phosphopantothenoyl]-L-cysteine carboxy-lyase (MNXR4382_i), EC 4.1.1.36
   H(+) + N-[(R)-4-phosphonatopantothenoyl]-L-cysteinate <=> CO(2) + D-pantetheine 4'-phosphate  (intracellular)
   Genes: Y1U_C1069
   KEGG R03269

7. ATP:pantothenate 4'-phosphotransferase (MNXR5843_i), EC 2.7.1.33, 2.7.1.34
   H(+) + D-pantetheine 4'-phosphate + ADP <=> pantetheine + ATP  (intracellular)
   Genes: Y1U_C1054
   KEGG R02971

8. ATP:pantetheine-4'-phosphate adenylyltransferase (MNXR4514_i), EC 2.7.7.3
   H(+) + ATP + D-pantetheine 4'-phosphate <=> diphosphate(3-) + 3'-dephospho-CoA(2-)  (intracellular)
   Genes: Y1U_C1543
   KEGG R03035

9. ATP:dephospho-CoA 3'-phosphotransferase (MNXR1772_i), EC 2.7.1.24
   H(+) + CoA + ADP <=> ATP + 3'-dephospho-CoA(2-)  (intracellular)
   Genes: Y1U_C0598
   KEGG R00130

10. Dephospho-CoA nucleotidohydrolase (MNXR1773_i), EC 3.6.1.9
   H2O + 3'-dephospho-CoA(2-) <=> 2 H(+) + AMP + D-pantetheine 4'-phosphate  (intracellular)
   Genes: Y1U_C1543
   KEGG R03036

11. (R)-4'-Phosphopantothenate:L-cysteine ligase (MNXR4401_i), EC 6.3.2.5
   H(+) + diphosphate(3-) + AMP + N-[(R)-4-phosphonatopantothenoyl]-L-cysteinate <=> ATP + (R)-4'-phosphopantothenate + L-cysteine zwitterion  (intracellular)
   Genes: Y1U_C1068
   KEGG R04230

12. (R)-4'-Phosphopantothenate:L-cysteine ligase (MNXR4400_i), EC 6.3.2.5
   (R)-4'-phosphopantothenate + L-cysteine zwitterion + CTP(3-) <=> H(+) + diphosphate(3-) + CMP + N-[(R)-4-phosphonatopantothenoyl]-L-cysteinate  (intracellular)
   Genes: Y1U_C1068
   KEGG R04231

13. ATP:pantothenate 4'-phosphotransferase (MNXR15661_i), EC 2.7.1.33
   H(+) + N-[(R)-4-phosphonatopantothenoyl]-L-cysteinate + ADP <=> ATP + N-[(R)-pantothenoyl]-L-cysteinate  (intracellular)
   Genes: Y1U_C1054
   KEGG R04391

14. ATP:pantothenate 4'-phosphotransferase (MNXR4362_i), EC 2.7.1.33
   H(+) + (R)-4'-phosphopantothenate + ADP <=> ATP + (R)-pantothenate  (intracellular)
   Genes: Y1U_C1054
   KEGG R03018

15. CoA:apo-[acyl-carrier-protein] pantetheinephosphotransferase (MNXR35618_i), EC 2.7.8.-, 2.7.8.7
   CoA + apo-[acyl-carrier protein] <=> adenosine 3',5'-bisphosphate + holo-[acyl-carrier protein]  (intracellular)
   Genes: Y1U_C1617
   KEGG R01625

Genes: Y1U_C0567, Y1U_C1530, Y1U_C1499, Y1U_C1759, Y1U_C0958, Y1U_C1757, Y1U_C1758, Y1U_C0598, Y1U_C1617, Y1U_C1054, Y1U_C1069, Y1U_C1068, Y1U_C0086, Y1U_C1756, Y1U_C1543